filtered-Reactions.tbl (DriesClose/Validation-PaRMMoSaHN): 2-deoxy-D-ribose degradation II
Organism: an organism or community that the file does not name
3 reactions and 3 genes.

1. Acetyl-CoA:acetyl-CoA C-acetyltransferase, EC 2.3.1.16, 2.3.1.9
   2 Acetyl-CoA <-> CoA + Acetoacetyl-CoA  (cytosol)
   Genes: MAHDIM_08525 or MAHDIM_10125

2. butanoyl-CoA:acetyl-CoA C-butanoyltransferase, EC 2.3.1.9, 2.3.1.16
   Acetyl-CoA + Butyryl-CoA <-> CoA + 3-Oxohexanoyl-CoA  (cytosol)
   Genes: MAHDIM_08525 or MAHDIM_10125

3. ATP:(R)-glycerate 2-phosphotransferase, EC 2.7.1.31
   ATP + Glycerate -> H+ + ADP + 2-Phospho-D-glycerate  (cytosol)
   Genes: MAHDIM_05030